# Cardiolipin Biosynthesis CL(18:0/22:5(7Z,10Z,13Z,16Z,19Z)/16:1(9Z)/20:5(5Z,8Z,11Z,14Z,17Z)) (SMP0213503, PW215196)

Organism: Homo sapiens
Category: Metabolite Pathway / Metabolic

## Reactions among these elements
1. Dihydroxyacetone phosphate + NADH => Glycerol 3-phosphate + NAD; catalyst: Glycerol-3-phosphate dehydrogenase [NAD(+)], cytoplasmic (GPD1)
2. LysoPA(18:0/0:0) + Clupanodonoyl-CoA => PA(18:0/22:5(7Z,10Z,13Z,16Z,19Z)) + Coenzyme A; catalyst: 1-Acyl-sn-glycerol-3-phosphate acyltransferase epsilon (AGPAT5)
3. Cytidine triphosphate + PA(18:0/22:5(7Z,10Z,13Z,16Z,19Z)) => Pyrophosphate + CDP-DG(18:0/22:5(7Z,10Z,13Z,16Z,19Z)); catalyst: Phosphatidate cytidylyltransferase 2 (CDS2)
4. CDP-DG(18:0/22:5(7Z,10Z,13Z,16Z,19Z)) + Glycerol 3-phosphate => PGP(18:0/22:5(7Z,10Z,13Z,16Z,19Z)) + Cytidine monophosphate; catalyst: CDP-diacylglycerol--glycerol-3-phosphate 3-phosphatidyltransferase, mitochondrial (PGS1)

## Proteins
Glycerol-3-phosphate dehydrogenase [NAD(+)], cytoplasmic (GPD1, P21695); 1-Acyl-sn-glycerol-3-phosphate acyltransferase epsilon (AGPAT5, Q9NUQ2); Phosphatidate cytidylyltransferase 2 (CDS2, O95674); CDP-diacylglycerol--glycerol-3-phosphate 3-phosphatidyltransferase, mitochondrial (PGS1, Q32NB8); Phosphatidylglycerophosphatase and protein-tyrosine phosphatase 1 (PTPMT1, Q8WUK0); Cardiolipin synthase (CRLS1, Q9UJA2); Glycerol-3-phosphate acyltransferase

## Genes in the diagram
GPAM

## Metabolites
CDP-DG(16:1(9Z)/20:5(5Z,8Z,11Z,14Z,17Z)); CDP-DG(18:0/22:5(7Z,10Z,13Z,16Z,19Z)); Clupanodonoyl-CoA; Coenzyme A; Cytidine monophosphate; Cytidine triphosphate; Dihydroxyacetone phosphate; Glycerol 3-phosphate; Heptadecanoyl-CoA; Hydrogen Ion; LysoPA(18:0/0:0); NAD; NADH; PA(18:0/22:5(7Z,10Z,13Z,16Z,19Z)); PG(16:0/16:0); PGP(18:0/22:5(7Z,10Z,13Z,16Z,19Z)); Phosphate; Pyrophosphate; Water

## Description
Cardiolipin (CL) is an important component of the inner mitochondrial membrane where it constitutes about 20% of the total lipid composition. It is essential for the optimal function of numerous enzymes that are involved in mitochondrial energy metabolism (Wikipedia). Cardiolipin biosynthesis occurs mainly in the mitochondria, but there also exists an alternative synthesis route for CDP-diacylglycerol that takes place in the endoplasmic reticulum. This second route may supplement this pathway. All membrane-localized enzymes are coloured dark green in the image. First, dihydroxyacetone phosphate (or glycerone phosphate) from glycolysis is used by the cytosolic enzyme glycerol-3-phosphate dehydrogenase [NAD(+)] to synthesize sn-glycerol 3-phosphate. Second, the mitochondrial outer membrane enzyme glycerol-3-phosphate acyltransferase esterifies an acyl-group to the sn-1 position of sn-glycerol 3-phosphate to form 1-acyl-sn-glycerol 3-phosphate (lysophosphatidic acid or LPA). Third, the enzyme 1-acyl-sn-glycerol-3-phosphate acyltransferase converts LPA into phosphatidic acid (PA or 1,2-diacyl-sn-glycerol 3-phosphate) by esterifying an acyl-group to the sn-2 position of the glycerol backbone. PA is then transferred to the inner mitochondrial membrane to continue cardiolipin synthesis. Fourth, magnesium-dependent phosphatidate cytidylyltransferase catalyzes the conversion of PA into CDP-diacylglycerol. Fifth, CDP-diacylglycerol--glycerol-3-phosphate 3-phosphatidyltransferase synthesizes phosphatidylglycerophosphate (PGP). Sixth, phosphatidylglycerophosphatase and protein-tyrosine phosphatase dephosphorylates PGP to form phosphatidylglycerol (PG). Last, cardiolipin synthase catalyzes the synthesis of cardiolipin by transferring a phosphatidyl group from a second CDP-diacylglycerol to PG. It requires a divalent metal cation cofactor.

## References
PMID 16678169, PMID 21173190, PMID 22409430, PMID 18238778, PMID 16460752, PMID 24549054, PMID 7772607, PMID 14702039, PMID 17974005